One subsystem of AGORA2 Escherichia coli Envira 10 1, a genome-scale metabolic model of Escherichia coli Envira 10 1, version 2.01: 204 reactions and 75 genes (part 1 of 2).

1. CDPcholine:1-alkenyl-2-acylglycerol cholinephosphotransferase
   1-Alkenyl-2-acylglycerol + CDPcholine <-> Choline plasmalogen + CMP + proton  (cytosol)
   Genes: WP_001297350.1

2. Acetyl-CoA:1-alkyl-sn-glycero-3-phosphate 2-O-acetyltransferase
   1-alkyl-sn-glycerol 3-phosphate(1-) + Acetyl-CoA + proton <-> 2-Acetyl-1-alkyl-sn-glycero-3-phosphate + Coenzyme A  (cytosol)
   Genes: ECENVIRA101_RS12885 or WP_000989414.1

3. 14-methyl-hexa-decanoyl-ACP[acyl-carrier-protein] transferase, EC 2.3.1.180
   14-methyl-hexa-decanoyl-ACP + Coenzyme A <-> acyl carrier protein + fa12coa,Anteiso-C17:0 CoA Anteisoheptadecanoyl-CoA  (cytosol)
   Genes: ECENVIRA101_RS07900

4. 2-methylbutanoyl-CoA[acyl-carrier-protein] transferase, EC 2.3.1.180
   2-methylbutanoyl-CoA(4-) + acyl carrier protein <-> 2-methylbutanoyl-ACP,2-methylbutyryl-ACP + Coenzyme A  (cytosol)
   Genes: ECENVIRA101_RS07900

5. 12-methyl-tetra-decanoyl-ACP[acyl-carrier-protein] transferase, EC 2.3.1.180
   12-methyl-tetra-decanoyl-ACP + Coenzyme A <-> acyl carrier protein + fa4coa,Anteiso-C15:0 CoA Anteisopentadecanoyl-CoA  (cytosol)
   Genes: ECENVIRA101_RS07900

6. 2-methylpropionyl-CoA[acyl-carrier-protein] transferase, EC 2.3.1.180
   acyl carrier protein + isobutyryl-CoA(4-) <-> 2-methylpropionyl-ACP,isobutyryl-ACP + Coenzyme A  (cytosol)
   Genes: ECENVIRA101_RS07900

7. 14-methyl-pentadecanoyl-ACP[acyl-carrier-protein] transferase, EC 2.3.1.180
   14-methyl-pentadecanoyl-ACP + Coenzyme A <-> acyl carrier protein + fa6coa,Iso-C16:0 CoA Isohexadecanoyl-CoA  (cytosol)
   Genes: ECENVIRA101_RS07900

8. 15-methyl-hexa-decanoyl-ACP[acyl-carrier-protein] transferase, EC 2.3.1.180
   15-methyl-hexa-decanoyl-ACP + Coenzyme A <-> acyl carrier protein + fa11coa, Iso-C17:0 CoA Isoheptadecanoyl-CoA  (cytosol)
   Genes: ECENVIRA101_RS07900

9. 13-methyl-tetra-decanoyl-ACP[acyl-carrier-protein] transferase, EC 2.3.1.180
   13-methyl-tetra-decanoyl-ACP + Coenzyme A <-> acyl carrier protein + fa3coa,Iso-C15:0 CoA Isopentadecanoyl-CoA  (cytosol)
   Genes: ECENVIRA101_RS07900

10. 12-methyl-tridecanoyl-ACP[acyl-carrier-protein] transferase, EC 2.3.1.180
   12-methyl-tridecanoyl-ACP + Coenzyme A <-> acyl carrier protein + fa1coa,Iso-C14:0 CoA Isotetradecanoyl-CoA  (cytosol)
   Genes: ECENVIRA101_RS07900

11. 3-methylbutanoyl-CoA[acyl-carrier-protein] transferase, EC 2.3.1.180
   acyl carrier protein + Isovaleryl-CoA <-> 3-methylbutanoyl-ACP,isovaleryl-ACP + Coenzyme A  (cytosol)
   Genes: ECENVIRA101_RS07900

12. hexadecanoyl-ACP[acyl-carrier-protein] transferase, EC 2.3.1.180
   Coenzyme A + Palmitoyl-ACP (n-C16:0ACP) <-> acyl carrier protein + Palmitoyl-CoA (n-C16:0CoA)  (cytosol)
   Genes: ECENVIRA101_RS07900

13. stearyl-ACP[acyl-carrier-protein] transferase, EC 2.3.1.180
   Coenzyme A + Octadecanoyl-ACP (n-C18:0ACP) <-> acyl carrier protein + Stearoyl-CoA (n-C18:0CoA)  (cytosol)
   Genes: ECENVIRA101_RS07900

14. tetradecanoyl-ACP[acyl-carrier-protein] transferase, EC 2.3.1.180
   Coenzyme A + Myristoyl-ACP (n-C14:0ACP) <-> acyl carrier protein + Tetradecanoyl-CoA (n-C14:0CoA)  (cytosol)
   Genes: ECENVIRA101_RS07900

15. myristoyl-1-acylglycerol-3-phosphate O-acyltransferase, EC 2.3.1.51
   1-tetradecanoyl-sn-glycerol 3-phosphate + Tetradecanoyl-CoA (n-C14:0CoA) -> Coenzyme A + 1,2-ditetradecanoyl-sn-glycerol 3-phosphate  (cytosol)
   Genes: WP_000965712.1 or ECENVIRA101_RS20295

16. CDP-diacylglycerol synthetase (n-C14:0), EC 2.7.7.41
   CTP + proton + 1,2-ditetradecanoyl-sn-glycerol 3-phosphate -> CDP-1,2-ditetradecanoylglycerol + Diphosphate  (cytosol)
   Genes: ECENVIRA101_RS09975 or WP_000922446.1 or ECENVIRA101_RS03100

17. CDP-Diacylglycerol pyrophostatase (n-C14:0), EC 3.6.1.26
   CDP-1,2-ditetradecanoylglycerol + Water -> CMP + 2 proton + 1,2-ditetradecanoyl-sn-glycerol 3-phosphate  (cytosol)
   Genes: WP_000708998.1 or ECENVIRA101_RS25445

18. Phosphatidylglycerol synthase (n-C14:0), EC 2.7.8.5
   CDP-1,2-ditetradecanoylglycerol + Glycerol 3-phosphate -> CMP + proton + Phosphatidylglycerophosphate (ditetradecanoyl, n-C14:0)  (cytosol)
   Genes: ECENVIRA101_RS13765 or WP_001160187.1

19. phosphatidylglycerol phosphate phosphatase (n-C14:0), EC 3.1.3.27
   Water + Phosphatidylglycerophosphate (ditetradecanoyl, n-C14:0) -> Phosphatidylglycerol (ditetradecanoyl, n-C14:0) + hydrogenphosphate  (cytosol)
   Genes: (ECENVIRA101_RS05070 or WP_000154044.1) or (ECENVIRA101_RS09455 or WP_001256538.1)

20. myristoyl-cardiolipin synthase, EC 2.7.8.-
   2 Phosphatidylglycerol (ditetradecanoyl, n-C14:0) <-> cardiolipin (tetratetradecanoyl, n-C14:0) + Glycerol  (cytosol)
   Genes: ECENVIRA101_RS08950 or ECENVIRA101_RS06290

21. palmitoyl-cardiolipin synthase, EC 2.7.8.-
   2 Phosphatidylglycerol (dihexadecanoyl, n-C16:0) <-> cardiolipin (tetrahexadecanoyl, n-C16:0) + Glycerol  (cytosol)
   Genes: ECENVIRA101_RS08950 or ECENVIRA101_RS06290

22. stearoyl-cardiolipin synthase, EC 2.7.8.-
   2 Phosphatidylglycerol (dioctadecanoyl, n-C18:0) <-> cardiolipin (tetraoctadecanoyl, n-C18:0) + Glycerol  (cytosol)
   Genes: ECENVIRA101_RS06290 or ECENVIRA101_RS08950

23. anteisopentadecanoyl-cardiolipin synthase, EC 2.7.8.-
   2 Phosphatidylglycerol (12-methyl-tetradecanoyl, anteiso-C15) <-> cardiolipin (12-methyl-tetradecanoyl, anteiso-C15) + Glycerol  (cytosol)
   Genes: ECENVIRA101_RS08950 or ECENVIRA101_RS06290

24. anteisoheptadecanoyl-cardiolipin synthase, EC 2.7.8.-
   2 Phosphatidylglycerol (14-methyl-hexadecanoyl, anteiso-C17) <-> cardiolipin (14-methyl-hexadecanoyl, anteiso-C17) + Glycerol  (cytosol)
   Genes: ECENVIRA101_RS06290 or ECENVIRA101_RS08950

25. isotetradecanoyl-cardiolipin synthase, EC 2.7.8.-
   2 Phosphatidylglycerol (12-methyltridecanoyl, iso-C14) <-> cardiolipin (12-methyl-tridecanoyl, iso-C14) + Glycerol  (cytosol)
   Genes: ECENVIRA101_RS08950 or ECENVIRA101_RS06290

26. isopentadecanoyl-cardiolipin synthase, EC 2.7.8.-
   2 Phosphatidylglycerol (13-methyltetradecanoyl, iso-C15) <-> cardiolipin (13-methyl-tetradecanoyl, iso-C15) + Glycerol  (cytosol)
   Genes: ECENVIRA101_RS08950 or ECENVIRA101_RS06290

27. isohexadecanoyl-cardiolipin synthase, EC 2.7.8.-
   2 Phosphatidylglycerol (14-methylpentadecanoyl, iso-C16) <-> cardiolipin (14-methyl-pentadecanoyl, iso-C16) + Glycerol  (cytosol)
   Genes: ECENVIRA101_RS08950 or ECENVIRA101_RS06290

28. isoheptadecanoyl-cardiolipin synthase, EC 2.7.8.-
   2 Phosphatidylglycerol (15-methyl-hexadecanoyl, iso-C17) <-> cardiolipin (15-methyl-hexadecanoyl, iso-C17) + Glycerol  (cytosol)
   Genes: ECENVIRA101_RS06290 or ECENVIRA101_RS08950

29. Glycerol dehydrogenase, EC 1.1.1.6
   Glycerol + Nicotinamide adenine dinucleotide -> glycerone + proton + Nicotinamide adenine dinucleotide - reduced  (cytosol)
   Genes: (ECENVIRA101_RS11210 or WP_000349590.1 or ECENVIRA101_RS10640) or (WP_000349590.1 or ECENVIRA101_RS11210 or ECENVIRA101_RS10640)

30. Glycerol Kinase, EC 2.7.1.30
   ATP + Glycerol -> ADP + Glycerol 3-phosphate + proton  (cytosol)
   Genes: ECENVIRA101_RS25485 or WP_000136788.1

31. glycerol-3-phosphate acyltransferase (C12:0), EC 2.3.1.15
   Dodecanoyl-ACP (n-C12:0ACP) + Glycerol 3-phosphate -> 1-acyl-sn-glycerol 3-phosphate(2-) + acyl carrier protein  (cytosol)
   Genes: (WP_001272796.1 or ECENVIRA101_RS25820) or (ECENVIRA101_RS20500 and ECENVIRA101_RS07890)

32. 1-tetradecanoyl-sn-glycerol 3-phosphate O-acyltransferase (n-C12:0), EC 2.3.1.51
   1-acyl-sn-glycerol 3-phosphate(2-) + Dodecanoyl-ACP (n-C12:0ACP) -> acyl carrier protein + 1,2-didodecanoyl-sn-glycerol 3-phosphate  (cytosol)
   Genes: ECENVIRA101_RS20295 or WP_000965712.1

33. CDP-diacylglycerol synthetase (n-C12:0), EC 2.7.7.41
   CTP + proton + 1,2-didodecanoyl-sn-glycerol 3-phosphate -> CDP-1,2-didodecanoylglycerol + Diphosphate  (cytosol)
   Genes: WP_000922446.1 or ECENVIRA101_RS09975 or ECENVIRA101_RS03100

34. CDP-Diacylglycerol pyrophostatase (n-C12:0), EC 3.6.1.26
   CDP-1,2-didodecanoylglycerol + Water -> CMP + 2 proton + 1,2-didodecanoyl-sn-glycerol 3-phosphate  (cytosol)
   Genes: WP_000708998.1 or ECENVIRA101_RS25445

35. Phosphatidylglycerol synthase (n-C12:0), EC 2.7.8.5
   CDP-1,2-didodecanoylglycerol + Glycerol 3-phosphate -> CMP + proton + Phosphatidylglycerophosphate (didodecanoyl, n-C12:0)  (cytosol)
   Genes: ECENVIRA101_RS13765 or WP_001160187.1

36. phosphatidylglycerol phosphate phosphatase (n-C14:0), EC 3.1.3.27
   Water + Phosphatidylglycerophosphate (didodecanoyl, n-C12:0) -> Phosphatidylglycerol (didodecanoyl, n-C12:0) + hydrogenphosphate  (cytosol)
   Genes: (WP_000154044.1 or ECENVIRA101_RS05070) or (ECENVIRA101_RS09455 or WP_001256538.1)

37. Phosphatidylserine syntase (n-C12:0), EC 2.7.8.8
   CDP-1,2-didodecanoylglycerol + L-serine -> CMP + proton + phosphatidylserine (didodecanoyl, n-C12:0)  (cytosol)
   Genes: ECENVIRA101_RS17365

38. Phosphatidylserine decarboxylase (n-C12:0), EC 4.1.1.65
   proton + phosphatidylserine (didodecanoyl, n-C12:0) -> Carbon dioxide + phosphatidylethanolamine (didodecanoyl, n-C12:0)  (cytosol)
   Genes: ECENVIRA101_RS26430

39. Lysophospholipase L1 (2-acylglycerophosphotidate, n-C12:0), EC 3.1.1.5
   1-acyl-sn-glycerol 3-phosphate(2-) + Water -> laurate + Glycerol 3-phosphate + proton  (cytosol)
   Genes: ECENVIRA101_RS24930 or WP_000487673.1

40. glycerol-3-phosphate acyltransferase (C14:0), EC 2.3.1.15
   Glycerol 3-phosphate + Myristoyl-ACP (n-C14:0ACP) -> 1-tetradecanoyl-sn-glycerol 3-phosphate + acyl carrier protein  (cytosol)
   Genes: (WP_001272796.1 or ECENVIRA101_RS25820) or (ECENVIRA101_RS07890 and ECENVIRA101_RS20500)

41. 1-tetradecanoyl-sn-glycerol 3-phosphate O-acyltransferase (n-C14:0), EC 2.3.1.51
   1-tetradecanoyl-sn-glycerol 3-phosphate + Myristoyl-ACP (n-C14:0ACP) -> acyl carrier protein + 1,2-ditetradecanoyl-sn-glycerol 3-phosphate  (cytosol)
   Genes: ECENVIRA101_RS20295 or WP_000965712.1

42. Lysophospholipase L1 (2-acylglycerophosphotidate, n-C14:0), EC 3.1.1.5
   1-tetradecanoyl-sn-glycerol 3-phosphate + Water -> Glycerol 3-phosphate + proton + tetradecanoate (n-C14:0)  (cytosol)
   Genes: WP_000487673.1 or ECENVIRA101_RS24930

43. glycerol-3-phosphate acyltransferase (C14:1), EC 2.3.1.15
   Glycerol 3-phosphate + cis-tetradec-7-enoyl-[acyl-carrier protein] (n-C14:1) -> 1-tetradec-7-enoyl-sn-glycerol 3-phosphate + acyl carrier protein  (cytosol)
   Genes: (ECENVIRA101_RS25820 or WP_001272796.1) or (ECENVIRA101_RS20500 and ECENVIRA101_RS07890)

44. 1-tetradec-7-enoyl-sn-glycerol 3-phosphate O-acyltransferase (n-C14:1), EC 2.3.1.51
   1-tetradec-7-enoyl-sn-glycerol 3-phosphate + cis-tetradec-7-enoyl-[acyl-carrier protein] (n-C14:1) -> acyl carrier protein + 1,2-ditetradec-7-enoyl-sn-glycerol 3-phosphate  (cytosol)
   Genes: ECENVIRA101_RS20295 or WP_000965712.1

45. CDP-diacylglycerol synthetase (n-C14:1), EC 2.7.7.41
   CTP + proton + 1,2-ditetradec-7-enoyl-sn-glycerol 3-phosphate -> CDP-1,2-ditetradec-7-enoylglycerol + Diphosphate  (cytosol)
   Genes: ECENVIRA101_RS03100 or ECENVIRA101_RS09975 or WP_000922446.1

46. CDP-Diacylglycerol pyrophostatase (n-C14:1), EC 3.6.1.26
   CDP-1,2-ditetradec-7-enoylglycerol + Water -> CMP + 2 proton + 1,2-ditetradec-7-enoyl-sn-glycerol 3-phosphate  (cytosol)
   Genes: WP_000708998.1 or ECENVIRA101_RS25445

47. Phosphatidylglycerol synthase (n-C14:1), EC 2.7.8.5
   CDP-1,2-ditetradec-7-enoylglycerol + Glycerol 3-phosphate -> CMP + proton + Phosphatidylglycerophosphate (ditetradec-7-enoyl, n-C14:1)  (cytosol)
   Genes: ECENVIRA101_RS13765 or WP_001160187.1

48. phosphatidylglycerol phosphate phosphatase (n-C14:1), EC 3.1.3.27
   Water + Phosphatidylglycerophosphate (ditetradec-7-enoyl, n-C14:1) -> Phosphatidylglycerol (ditetradec-7-enoyl, n-C14:1) + hydrogenphosphate  (cytosol)
   Genes: (ECENVIRA101_RS05070 or WP_000154044.1) or (WP_001256538.1 or ECENVIRA101_RS09455)

49. Phosphatidylserine syntase (n-C14:1), EC 2.7.8.8
   CDP-1,2-ditetradec-7-enoylglycerol + L-serine -> CMP + proton + phosphatidylserine (ditetradec-7-enoyl, n-C14:1)  (cytosol)
   Genes: ECENVIRA101_RS17365

50. Phosphatidylserine decarboxylase (n-C14:1), EC 4.1.1.65
   proton + phosphatidylserine (ditetradec-7-enoyl, n-C14:1) -> Carbon dioxide + phosphatidylethanolamine (ditetradec-7-enoyl, n-C14:1)  (cytosol)
   Genes: ECENVIRA101_RS26430

51. Lysophospholipase L1 (2-acylglycerophosphotidate, n-C14:1), EC 3.1.1.5
   1-tetradec-7-enoyl-sn-glycerol 3-phosphate + Water -> Glycerol 3-phosphate + proton + tetradecenoate (n-C14:1)  (cytosol)
   Genes: WP_000487673.1 or ECENVIRA101_RS24930

52. glycerol-3-phosphate acyltransferase (C16:0), EC 2.3.1.15
   Glycerol 3-phosphate + Palmitoyl-ACP (n-C16:0ACP) -> 1-hexadecanoyl-sn-glycerol 3-phosphate + acyl carrier protein  (cytosol)
   Genes: (ECENVIRA101_RS25820 or WP_001272796.1) or (ECENVIRA101_RS20500 and ECENVIRA101_RS07890)

53. palmitoyl-1-acylglycerol-3-phosphate O-acyltransferase, EC 2.3.1.51
   1-hexadecanoyl-sn-glycerol 3-phosphate + Palmitoyl-CoA (n-C16:0CoA) -> Coenzyme A + 1,2-dihexadecanoyl-sn-glycerol 3-phosphate  (cytosol)
   Genes: WP_000965712.1 or ECENVIRA101_RS20295

54. CDP-diacylglycerol synthetase (n-C16:0), EC 2.7.7.41
   CTP + proton + 1,2-dihexadecanoyl-sn-glycerol 3-phosphate -> CDP-1,2-dihexadecanoylglycerol + Diphosphate  (cytosol)
   Genes: ECENVIRA101_RS09975 or WP_000922446.1 or ECENVIRA101_RS03100

55. CDP-Diacylglycerol pyrophostatase (n-C16:0), EC 3.6.1.26
   CDP-1,2-dihexadecanoylglycerol + Water -> CMP + 2 proton + 1,2-dihexadecanoyl-sn-glycerol 3-phosphate  (cytosol)
   Genes: ECENVIRA101_RS25445 or WP_000708998.1

56. Phosphatidylglycerol synthase (n-C16:0), EC 2.7.8.5
   CDP-1,2-dihexadecanoylglycerol + Glycerol 3-phosphate -> CMP + proton + Phosphatidylglycerophosphate (dihexadecanoyl, n-C16:0)  (cytosol)
   Genes: ECENVIRA101_RS13765 or WP_001160187.1

57. phosphatidylglycerol phosphate phosphatase (n-C16:0), EC 3.1.3.27
   Water + Phosphatidylglycerophosphate (dihexadecanoyl, n-C16:0) -> Phosphatidylglycerol (dihexadecanoyl, n-C16:0) + hydrogenphosphate  (cytosol)
   Genes: (ECENVIRA101_RS05070 or WP_000154044.1) or (ECENVIRA101_RS09455 or WP_001256538.1)

58. Phosphatidylserine syntase (n-C16:0), EC 2.7.8.8
   CDP-1,2-dihexadecanoylglycerol + L-serine -> CMP + proton + phosphatidylserine (dihexadecanoyl, n-C16:0)  (cytosol)
   Genes: ECENVIRA101_RS17365

59. Phosphatidylserine decarboxylase (n-C16:0), EC 4.1.1.65
   proton + phosphatidylserine (dihexadecanoyl, n-C16:0) -> Carbon dioxide + phosphatidylethanolamine (dihexadecanoyl, n-C16:0)  (cytosol)
   Genes: ECENVIRA101_RS26430

60. 1-hexadecanoyl-sn-glycerol 3-phosphate O-acyltransferase (n-C16:0), EC 2.3.1.51
   1-hexadecanoyl-sn-glycerol 3-phosphate + Palmitoyl-ACP (n-C16:0ACP) -> acyl carrier protein + 1,2-dihexadecanoyl-sn-glycerol 3-phosphate  (cytosol)
   Genes: WP_000965712.1 or ECENVIRA101_RS20295

61. Lysophospholipase L1 (2-acylglycerophosphotidate, n-C16:0), EC 3.1.1.5
   1-hexadecanoyl-sn-glycerol 3-phosphate + Water -> Glycerol 3-phosphate + proton + Hexadecanoate (n-C16:0)  (cytosol)
   Genes: WP_000487673.1 or ECENVIRA101_RS24930

62. glycerol-3-phosphate acyltransferase (C16:1), EC 2.3.1.15
   Glycerol 3-phosphate + cis-hexadec-9-enoyl-[acyl-carrier protein] (n-C16:1) -> 1-hexadec-9-enoyl-sn-glycerol 3-phosphate + acyl carrier protein  (cytosol)
   Genes: (WP_001272796.1 or ECENVIRA101_RS25820) or (ECENVIRA101_RS07890 and ECENVIRA101_RS20500)

63. 1-hexadec-7-enoyl-sn-glycerol 3-phosphate O-acyltransferase (n-C16:1), EC 2.3.1.51
   1-hexadec-9-enoyl-sn-glycerol 3-phosphate + cis-hexadec-9-enoyl-[acyl-carrier protein] (n-C16:1) -> acyl carrier protein + 1,2-dihexadec-9-enoyl-sn-glycerol 3-phosphate  (cytosol)
   Genes: WP_000965712.1 or ECENVIRA101_RS20295

64. CDP-diacylglycerol synthetase (n-C16:1), EC 2.7.7.41
   CTP + proton + 1,2-dihexadec-9-enoyl-sn-glycerol 3-phosphate -> CDP-1,2-dihexadec-9-enoylglycerol + Diphosphate  (cytosol)
   Genes: WP_000922446.1 or ECENVIRA101_RS09975 or ECENVIRA101_RS03100

65. CDP-Diacylglycerol pyrophostatase (n-C16:1), EC 3.6.1.26
   CDP-1,2-dihexadec-9-enoylglycerol + Water -> CMP + 2 proton + 1,2-dihexadec-9-enoyl-sn-glycerol 3-phosphate  (cytosol)
   Genes: ECENVIRA101_RS25445 or WP_000708998.1

66. Phosphatidylglycerol synthase (n-C16:1), EC 2.7.8.5
   CDP-1,2-dihexadec-9-enoylglycerol + Glycerol 3-phosphate -> CMP + proton + Phosphatidylglycerophosphate (dihexadec-9-enoyl, n-C16:1)  (cytosol)
   Genes: WP_001160187.1 or ECENVIRA101_RS13765

67. phosphatidylglycerol phosphate phosphatase (n-C16:1), EC 3.1.3.27
   Water + Phosphatidylglycerophosphate (dihexadec-9-enoyl, n-C16:1) -> Phosphatidylglycerol (dihexadec-9-enoyl, n-C16:1) + hydrogenphosphate  (cytosol)
   Genes: (WP_000154044.1 or ECENVIRA101_RS05070) or (WP_001256538.1 or ECENVIRA101_RS09455)

68. Phosphatidylserine syntase (n-C16:1), EC 2.7.8.8
   CDP-1,2-dihexadec-9-enoylglycerol + L-serine -> CMP + proton + phosphatidylserine (dihexadec-9-enoyl, n-C16:1)  (cytosol)
   Genes: ECENVIRA101_RS17365

69. Phosphatidylserine decarboxylase (n-C16:1), EC 4.1.1.65
   proton + phosphatidylserine (dihexadec-9-enoyl, n-C16:1) -> Carbon dioxide + phosphatidylethanolamine (dihexadec-9enoyl, n-C16:1)  (cytosol)
   Genes: ECENVIRA101_RS26430

70. Lysophospholipase L1 (2-acylglycerophosphotidate, n-C16:1), EC 3.1.1.5
   1-hexadec-9-enoyl-sn-glycerol 3-phosphate + Water -> Glycerol 3-phosphate + proton + Hexadecenoate (n-C16:1)  (cytosol)
   Genes: ECENVIRA101_RS24930 or WP_000487673.1

71. glycerol-3-phosphate acyltransferase (C18:0), EC 2.3.1.15
   Glycerol 3-phosphate + Octadecanoyl-ACP (n-C18:0ACP) -> 1-octadecanoyl-sn-glycerol 3-phosphate + acyl carrier protein  (cytosol)
   Genes: (WP_001272796.1 or ECENVIRA101_RS25820) or (ECENVIRA101_RS20500 and ECENVIRA101_RS07890)

72. stearoyl-1-acylglycerol-3-phosphate O-acyltransferase, EC 2.3.1.51
   1-octadecanoyl-sn-glycerol 3-phosphate + Stearoyl-CoA (n-C18:0CoA) -> Coenzyme A + 1,2-dioctadecanoyl-sn-glycerol 3-phosphate  (cytosol)
   Genes: WP_000965712.1 or ECENVIRA101_RS20295

73. CDP-diacylglycerol synthetase (n-C18:0), EC 2.7.7.41
   CTP + proton + 1,2-dioctadecanoyl-sn-glycerol 3-phosphate -> CDP-1,2-dioctadecanoylglycerol + Diphosphate  (cytosol)
   Genes: ECENVIRA101_RS03100 or WP_000922446.1 or ECENVIRA101_RS09975

74. CDP-Diacylglycerol pyrophostatase (n-C18:0), EC 3.6.1.26
   CDP-1,2-dioctadecanoylglycerol + Water -> CMP + 2 proton + 1,2-dioctadecanoyl-sn-glycerol 3-phosphate  (cytosol)
   Genes: ECENVIRA101_RS25445 or WP_000708998.1

75. Phosphatidylglycerol synthase (n-C18:0), EC 2.7.8.5
   CDP-1,2-dioctadecanoylglycerol + Glycerol 3-phosphate -> CMP + proton + Phosphatidylglycerophosphate (dioctadecanoyl, n-C18:0)  (cytosol)
   Genes: WP_001160187.1 or ECENVIRA101_RS13765

76. phosphatidylglycerol phosphate phosphatase (n-C18:0), EC 3.1.3.27
   Water + Phosphatidylglycerophosphate (dioctadecanoyl, n-C18:0) -> Phosphatidylglycerol (dioctadecanoyl, n-C18:0) + hydrogenphosphate  (cytosol)
   Genes: (ECENVIRA101_RS05070 or WP_000154044.1) or (WP_001256538.1 or ECENVIRA101_RS09455)

77. Phosphatidylserine syntase (n-C18:0), EC 2.7.8.8
   CDP-1,2-dioctadecanoylglycerol + L-serine -> CMP + proton + phosphatidylserine (dioctadecanoyl, n-C18:0)  (cytosol)
   Genes: ECENVIRA101_RS17365

78. Phosphatidylserine decarboxylase (n-C18:0), EC 4.1.1.65
   proton + phosphatidylserine (dioctadecanoyl, n-C18:0) -> Carbon dioxide + phosphatidylethanolamine (dioctadecanoyl, n-C18:0)  (cytosol)
   Genes: ECENVIRA101_RS26430

79. 1-octadecanoyl-sn-glycerol 3-phosphate O-acyltransferase (n-C18:0), EC 2.3.1.51
   1-octadecanoyl-sn-glycerol 3-phosphate + Octadecanoyl-ACP (n-C18:0ACP) -> acyl carrier protein + 1,2-dioctadecanoyl-sn-glycerol 3-phosphate  (cytosol)
   Genes: WP_000965712.1 or ECENVIRA101_RS20295

80. Lysophospholipase L1 (2-acylglycerophosphotidate, n-C18:0), EC 3.1.1.5
   1-octadecanoyl-sn-glycerol 3-phosphate + Water -> Glycerol 3-phosphate + proton + octadecanoate (n-C18:0)  (cytosol)
   Genes: ECENVIRA101_RS24930 or WP_000487673.1

81. glycerol-3-phosphate acyltransferase (C18:1), EC 2.3.1.15
   Glycerol 3-phosphate + cis-octadec-11-enoyl-[acyl-carrier protein] (n-C18:1) -> 1-octadec-11-enoyl-sn-glycerol 3-phosphate + acyl carrier protein  (cytosol)
   Genes: (ECENVIRA101_RS25820 or WP_001272796.1) or (ECENVIRA101_RS07890 and ECENVIRA101_RS20500)

82. 1-octadec-7-enoyl-sn-glycerol 3-phosphate O-acyltransferase (n-C18:1), EC 2.3.1.51
   1-octadec-11-enoyl-sn-glycerol 3-phosphate + cis-octadec-11-enoyl-[acyl-carrier protein] (n-C18:1) -> acyl carrier protein + 1,2-dioctadec-11-enoyl-sn-glycerol 3-phosphate  (cytosol)
   Genes: WP_000965712.1 or ECENVIRA101_RS20295

83. CDP-diacylglycerol synthetase (n-C18:1), EC 2.7.7.41
   CTP + proton + 1,2-dioctadec-11-enoyl-sn-glycerol 3-phosphate -> CDP-1,2-dioctadec-11-enoylglycerol + Diphosphate  (cytosol)
   Genes: ECENVIRA101_RS03100 or ECENVIRA101_RS09975 or WP_000922446.1

84. CDP-Diacylglycerol pyrophostatase (n-C18:1), EC 3.6.1.26
   CDP-1,2-dioctadec-11-enoylglycerol + Water -> CMP + 2 proton + 1,2-dioctadec-11-enoyl-sn-glycerol 3-phosphate  (cytosol)
   Genes: WP_000708998.1 or ECENVIRA101_RS25445

85. Phosphatidylglycerol synthase (n-C18:1), EC 2.7.8.5
   CDP-1,2-dioctadec-11-enoylglycerol + Glycerol 3-phosphate -> CMP + proton + Phosphatidylglycerophosphate (dioctadec-11-enoyl, n-C18:1)  (cytosol)
   Genes: ECENVIRA101_RS13765 or WP_001160187.1

86. phosphatidylglycerol phosphate phosphatase (n-C18:1), EC 3.1.3.27
   Water + Phosphatidylglycerophosphate (dioctadec-11-enoyl, n-C18:1) -> Phosphatidylglycerol (dioctadec-11-enoyl, n-C18:1) + hydrogenphosphate  (cytosol)
   Genes: (ECENVIRA101_RS05070 or WP_000154044.1) or (WP_001256538.1 or ECENVIRA101_RS09455)

87. Phosphatidylserine syntase (n-C18:1), EC 2.7.8.8
   CDP-1,2-dioctadec-11-enoylglycerol + L-serine -> CMP + proton + phosphatidylserine (dioctadec-11-enoyl, n-C18:1)  (cytosol)
   Genes: ECENVIRA101_RS17365

88. Phosphatidylserine decarboxylase (n-C18:1), EC 4.1.1.65
   proton + phosphatidylserine (dioctadec-11-enoyl, n-C18:1) -> Carbon dioxide + phosphatidylethanolamine (dioctadec-11-enoyl, n-C18:1)  (cytosol)
   Genes: ECENVIRA101_RS26430

89. Lysophospholipase L1 (2-acylglycerophosphotidate, n-C18:1), EC 3.1.1.5
   1-octadec-11-enoyl-sn-glycerol 3-phosphate + Water -> Glycerol 3-phosphate + proton + octadecenoate (n-C18:1)  (cytosol)
   Genes: WP_000487673.1 or ECENVIRA101_RS24930

90. anteisopentadecanoyl-glycerol-3-phosphate O-acyltransferase, EC 2.3.1.15
   fa4coa,Anteiso-C15:0 CoA Anteisopentadecanoyl-CoA + Glycerol 3-phosphate + proton -> 1-anteisopentadecanoyl-sn-glycerol 3-phosphate (12-methyl-tetradecanoyl, anteiso-C15) + Coenzyme A  (cytosol)
   Genes: (ECENVIRA101_RS25820 or WP_001272796.1) or (ECENVIRA101_RS07890 and ECENVIRA101_RS20500)

91. anteisopentadecanoyl-1-acylglycerol-3-phosphate O-acyltransferase, EC 2.3.1.51
   1-anteisopentadecanoyl-sn-glycerol 3-phosphate (12-methyl-tetradecanoyl, anteiso-C15) + fa4coa,Anteiso-C15:0 CoA Anteisopentadecanoyl-CoA -> Coenzyme A + proton + 1,2-dianteisopentadecanoyl-sn-glycerol 3-phosphate (12-methyl-tetradecanoyl, anteiso-C15)  (cytosol)
   Genes: ECENVIRA101_RS20295 or WP_000965712.1

92. anteisopentadecanoyl-phosphatidate cytidylyltransferase, EC 2.7.7.41
   CTP + proton + 1,2-dianteisopentadecanoyl-sn-glycerol 3-phosphate (12-methyl-tetradecanoyl, anteiso-C15) -> CDP-1,2-dianteisopentadecanoylglycerol (12-methyl-tetradecanoyl, anteiso-C15) + Diphosphate  (cytosol)
   Genes: ECENVIRA101_RS03100 or WP_000922446.1 or ECENVIRA101_RS09975

93. anteisopentadecanoyl-CDPdiacylglycerolsn-glycerol-3-phosphate 3-phosphatidyltransferase, EC 2.7.8.5
   CDP-1,2-dianteisopentadecanoylglycerol (12-methyl-tetradecanoyl, anteiso-C15) + Glycerol 3-phosphate -> CMP + proton + Phosphatidylglycerophosphate (12-methyl-tetradecanoyl, anteiso-C15)  (cytosol)
   Genes: ECENVIRA101_RS13765 or WP_001160187.1

94. anteisopentadecanoyl-Phosphatidylglycerophosphate phosphohydrolase, EC 3.1.3.27
   Water + Phosphatidylglycerophosphate (12-methyl-tetradecanoyl, anteiso-C15) -> Phosphatidylglycerol (12-methyl-tetradecanoyl, anteiso-C15) + hydrogenphosphate  (cytosol)
   Genes: (WP_000154044.1 or ECENVIRA101_RS05070) or (WP_001256538.1 or ECENVIRA101_RS09455)

95. anteisopentadecanoyl-CDPdiacylglycerol-serine O-phosphatidyltransferase, EC 2.7.8.8
   CDP-1,2-dianteisopentadecanoylglycerol (12-methyl-tetradecanoyl, anteiso-C15) + L-serine -> CMP + proton + Phosphatidylserine (12-methyl-tetradecanoyl, anteiso-C15)  (cytosol)
   Genes: ECENVIRA101_RS17365

96. anteisopentadecanoyl-phosphatidylserine decarboxylase, EC 4.1.1.65
   proton + Phosphatidylserine (12-methyl-tetradecanoyl, anteiso-C15) -> Carbon dioxide + Phosphatidylethanolamine (12-methyl-tetradecanoyl, anteiso-C15)  (cytosol)
   Genes: ECENVIRA101_RS26430

97. anteisoheptadecanoyl-glycerol-3-phosphate O-acyltransferase, EC 2.3.1.15
   fa12coa,Anteiso-C17:0 CoA Anteisoheptadecanoyl-CoA + Glycerol 3-phosphate -> 1-anteisoheptadecanoyl-sn-glycerol 3-phosphate (14-methyl-hexadecanoyl, anteiso-C17) + Coenzyme A  (cytosol)
   Genes: (WP_001272796.1 or ECENVIRA101_RS25820) or (ECENVIRA101_RS20500 and ECENVIRA101_RS07890)

98. anteisoheptadecanoyl-1-acylglycerol-3-phosphate O-acyltransferase, EC 2.3.1.51
   1-anteisoheptadecanoyl-sn-glycerol 3-phosphate (14-methyl-hexadecanoyl, anteiso-C17) + fa12coa,Anteiso-C17:0 CoA Anteisoheptadecanoyl-CoA -> Coenzyme A + 1,2-dianteisoheptadecanoyl-sn-glycerol 3-phosphate (14-methyl-hexadecanoyl, anteiso-C17)  (cytosol)
   Genes: WP_000965712.1 or ECENVIRA101_RS20295

99. anteisoheptadecanoyl-phosphatidate cytidylyltransferase, EC 2.7.7.41
   CTP + proton + 1,2-dianteisoheptadecanoyl-sn-glycerol 3-phosphate (14-methyl-hexadecanoyl, anteiso-C17) -> CDP-1,2-dianteisoheptadecanoylglycerol (14-methyl-hexadecanoyl, anteiso-C17) + Diphosphate  (cytosol)
   Genes: ECENVIRA101_RS03100 or WP_000922446.1 or ECENVIRA101_RS09975

100. anteisoheptadecanoyl-CDPdiacylglycerolsn-glycerol-3-phosphate 3-phosphatidyltransferase, EC 2.7.8.5
   CDP-1,2-dianteisoheptadecanoylglycerol (14-methyl-hexadecanoyl, anteiso-C17) + Glycerol 3-phosphate -> CMP + proton + Phosphatidylglycerophosphate (14-methyl-hexadecanoyl, anteiso-C17)  (cytosol)
   Genes: WP_001160187.1 or ECENVIRA101_RS13765

101. anteisoheptadecanoyl-Phosphatidylglycerophosphate phosphohydrolase, EC 3.1.3.27
   Water + Phosphatidylglycerophosphate (14-methyl-hexadecanoyl, anteiso-C17) -> Phosphatidylglycerol (14-methyl-hexadecanoyl, anteiso-C17) + hydrogenphosphate  (cytosol)
   Genes: (ECENVIRA101_RS05070 or WP_000154044.1) or (WP_001256538.1 or ECENVIRA101_RS09455)

102. anteisoheptadecanoyl-CDPdiacylglycerol-serine O-phosphatidyltransferase, EC 2.7.8.8
   CDP-1,2-dianteisoheptadecanoylglycerol (14-methyl-hexadecanoyl, anteiso-C17) + L-serine -> CMP + proton + Phosphatidylserine (14-methyl-hexadecanoyl, anteiso-C17)  (cytosol)
   Genes: ECENVIRA101_RS17365

103. anteisoheptadecanoyl-phosphatidylserine decarboxylase, EC 4.1.1.65
   proton + Phosphatidylserine (14-methyl-hexadecanoyl, anteiso-C17) -> Carbon dioxide + Phosphatidylethanolamine (14-methyl-hexadecanoyl, anteiso-C17)  (cytosol)
   Genes: ECENVIRA101_RS26430

104. isotetradecanoyl-glycerol-3-phosphate O-acyltransferase, EC 2.3.1.15
   Glycerol 3-phosphate + proton + fa1coa,Iso-C14:0 CoA Isotetradecanoyl-CoA -> 1-isotetradecanoyl-sn-glycerol 3-phosphate (12-methyl-tridecanoyl, iso-C14) + Coenzyme A  (cytosol)
   Genes: (WP_001272796.1 or ECENVIRA101_RS25820) or (ECENVIRA101_RS07890 and ECENVIRA101_RS20500)

Subsystem: Glycerophospholipid metabolism